One subsystem of 119857.297 (emmamglass/Bacterial_Pathogens_GENRE_Database), a genome-scale metabolic model of Francisella tularensis subsp. holarctica: 14 reactions and 17 genes.
The model file names no subsystems; reactions are grouped by the subsystem or pathway that their identifiers have in BiGG, VMH, KEGG or MetaCyc, so a group may be only a fragment of its pathway.
Identifiers like ftl:FTL_1535 are KEGG genes, often of other species, which seem to stand in for this genome's matching genes.

- D-Arabinose5-phosphate + H2O + Phosphoenolpyruvate → 3-Deoxy-D-manno-octulosonate8-phosphate + Phosphate in the cytosol. 2-Dehydro-3-deoxy-D-octonate-8-phosphate (EC 2.5.1.55, 4.1.2.16), encoded by ftl:FTL_1535.
- H2O + 3-Deoxy-D-manno-octulosonate8-phosphate → Phosphate + KDO in the cytosol. 3-Deoxy-Manno-Octulosonate-8-Phosphatase (EC 3.1.3.45), encoded by fth:FTH_1038.
- KDO + CTP → CMP-KDO + PPi + H+ in the cytosol. CTP:3-deoxy-D-manno-octulosonate cytidylyltransferase (EC 2.7.7.38), encoded by lyj:FKV23_08795 or ftw:FTW_0620.
- KDO-lipid IV(A) + CMP-KDO ⇌ kdo2-lipid iva + CMP + H+ in the cytosol. Cmp-3-Deoxy-D-Manno-Oct-2-Ulosonate:(Kdo)-Lipid Iva 3-Deoxy-D-Manno-Oct-2-Ulosonate Transferase (EC 2.4.99.13), encoded by ftl:FTL_0547.
- kdo2-lipid iva + Dodecanoyl-ACP ⇌ Lauroyl-KDO2-lipid IV(A) + ACP in the cytosol. LAUROYLACYLTRAN-RXN (EC 2.3.1.-, 2.3.1.241), encoded by fth:FTH_0174 or ftl:FTL_0179.
- UDP-2,3-bis(3-hydroxytetradecanoyl)glucosamine + ACP ⇌ HMA + UDP-3-O-(beta-hydroxymyristoyl)-D-glucosamine in the cytosol. (3R)-3-Hydroxymyristoyl-[Acyl-Carrier Protein]:Udp-3-O-[(3R)-3-Hydroxymyristoyl]-Alpha-D-Glucosamine N-Acetyltransferase (EC 2.3.1.191), encoded by ftu:FTT_1571c or ftl:FTL_0196.
- UDP-3-O-(beta-hydroxymyristoyl)-N-acetylglucosamine + H2O ⇌ UDP-3-O-(beta-hydroxymyristoyl)-D-glucosamine + Acetate in the cytosol. LpxC deacetylase (EC 3.5.1.108), encoded by ftq:RO31_0216.
- UDP-N-acetylglucosamine + H+ + HMA ⇌ UDP-3-O-(beta-hydroxymyristoyl)-N-acetylglucosamine + ACP in the cytosol. (R)-3-Hydroxytetradecanoly-[Acyl-Carrier-Protein]:Udp-N-Acetyl-Glucosamine 3-O-(3-Hydroxytetradecanoyl)Transferase (EC 2.3.1.129), encoded by ftl:FTL_0539.
- CMP-KDO + Lipid IV(A) ⇌ KDO-lipid IV(A) + CMP + H+ in the cytosol. Cmp-3-Deoxy-D-Manno-Oct-2-Ulosonate:Lipid Iva 3-Deoxy-D-Manno-Oct-2-Ulosonate Transferase (EC 2.4.99.12), encoded by ftl:FTL_0547.
- Sedoheptulose7-phosphate ⇌ D-Glycero-D-manno-heptose7-phosphate in the cytosol. sedoheptulose 7-phosphate isomerase (EC 5.3.1.28), encoded by ftl:FTL_0068.
- Sedoheptulose7-phosphate ⇌ (5R)-5-[(1R)-1-hydroxy-2-(phosphonatooxy)ethyl]-alpha-D-lyxopyranose in the cytosol. D-glycero-alpha-D-manno-heptose 7-phosphate aldose-ketose-isomerase (EC 5.3.1.28), encoded by ftl:FTL_0068.
- H2O + UDP-2,3-bis(3-hydroxytetradecanoyl)glucosamine → 2 H+ + UMP + Lipid X in the cytosol. Udp-2,3-Diacylglucosamine Pyrophosphatase (EC 3.6.1.54), encoded by ftw:FTW_1637.
- UDP-2,3-bis(3-hydroxytetradecanoyl)glucosamine + Lipid X ⇌ Lipid A disaccharide + UDP in the cytosol. Udp-2,3-Bis(3-Hydroxytetradecanoyl)Glucosamine:2,3-Bis-(3-Hydroxytetradecanoyl)-Alpha-D-Glucosaminyl-1-Phosphate 2,3-Bis(3-Hydroxytetradecanoyl)-Glucosaminyltransferase (EC 2.4.1.182), encoded by bacc:BRDCF_p905 or ftu:FTT_1568c.
- ATP + Lipid A disaccharide ⇌ Lipid IV(A) + ADP + H+ in the cytosol. Lipid-A 4'-Kinase (EC 2.7.1.130), encoded by ftl:FTL_1667 or nst:Nstercoris_02039.

Subsystem: Lipopolysaccharide biosynthesis